MetaCyc:ornithine-citrulline shuttle in an organism or community that the file does not name
Subsystem of Model Exported from COBRA Toolbox (emilpaulitz/PCM), a genome-scale metabolic model of an organism or community that the file does not name. It holds 4 reactions and 4 genes.

1. CBP synthase (CBPS_h), EC 6.3.5.5
   H2O, water + 2 Adenosine 5-triphosphate + Glutamine + Bicarbonate + 3.20594 prot_G00080 + 1.25706 prot_G00931 -> 2 Adenosine 5-diphosphate + Orthophosphate + Glutamate + 2 H+, proton + Carbamoyl phosphate  (chloroplast)
   Genes: ATYo_0_1G36900 and ATYo_0_3G36730
   Rhea 18633, 18634; KEGG R00575; MetaNetX MNXR96485

2. Gln synthetase (GlnS_h), EC 6.3.1.2
   Adenosine 5-triphosphate + Glutamate + Ammonia + 1.55063 prot_G01493 -> Adenosine 5-diphosphate + Orthophosphate + Glutamine + H+, proton  (chloroplast)
   Genes: ATYo_0_5G36110
   Rhea 16169, 16170; KEGG R00253; MetaNetX MNXR100024

3. Carbamoyl-phosphate:L-ornithine carbamoyltransferase (R01398), EC 2.1.3.3
   L-Ornithine + Carbamoyl phosphate + 0.0126844 prot_G00177 -> Orthophosphate + L-Citrulline  (chloroplast)
   Genes: ATYo_0_1G67700
   Rhea 19513, 19514; KEGG R01398; MetaNetX MNXR102137

4. Carbamoyl-phosphate:L-ornithine carbamoyltransferase (reversible) (R01398_REV), EC 2.1.3.3
   Orthophosphate + L-Citrulline + 0.105704 prot_G00177 -> L-Ornithine + Carbamoyl phosphate  (chloroplast)
   Genes: ATYo_0_1G67700
   Rhea 19513, 19514; KEGG R01398; MetaNetX MNXR102137